BiGGr 562_51573: Reactions with no subsystem (part 4 of 4)
Organism: Escherichia coli (genome 562.51573)
561 reactions and 228 genes.

429. Phospholipase A2 (phosphatidate, n-C18:0) (periplasm)
   H2O + 1,2-dioctadecanoyl-sn-glycerol 3-phosphate -> 1-stearoyl-sn-glycero-3-phosphate(2-) + hydron + octadecanoate  (periplasm)
   Genes: JMAGHBGH_00677

430. Phospholipase A1 (phosphatidate, n-C18:0) (periplasm)
   H2O + 1,2-dioctadecanoyl-sn-glycerol 3-phosphate -> 2-octadecanoyl-sn-glycerol 3-phosphate + octadecanoate  (periplasm)
   Genes: JMAGHBGH_00677

431. Phospholipase A1 (phosphatidylglycerol, n-C18:0) (periplasm)
   H2O + Phosphatidylglycerol (dioctadecanoyl, n-C18:0) -> 2-Acyl-sn-glycero-3-phosphoglycerol (n-C18:0) + hydron + octadecanoate  (periplasm)
   Genes: JMAGHBGH_00677

432. Phospholipase A2 (phosphatidylglycerol, n-C18:0) (periplasm)
   H2O + Phosphatidylglycerol (dioctadecanoyl, n-C18:0) -> 1-octadecanoyl-sn-glycero-3-phospho-(1'-sn-glycerol)(1-) + hydron + octadecanoate  (periplasm)
   Genes: JMAGHBGH_00677

433. Cardiolipin synthase (periplasmic, n-C18:1)
   2 Phosphatidylglycerol (dioctadec-11-enoyl, n-C18:1) <-> Cardiolipin (tetraoctadec-11-enoyl, n-C18:1) + glycerol  (periplasm)
   Genes: JMAGHBGH_04326 or JMAGHBGH_02855

434. Cardiolipin hydrolase (periplasm, n-C18:1)
   Cardiolipin (tetraoctadec-11-enoyl, n-C18:1) + H2O -> hydron + 1,2-dioctadec-11-enoyl-sn-glycerol 3-phosphate + Phosphatidylglycerol (dioctadec-11-enoyl, n-C18:1)  (periplasm)

435. Phospholipase A1 (phosphatidate, n-C18:1) (periplasm)
   H2O + 1,2-dioctadec-11-enoyl-sn-glycerol 3-phosphate -> 2-octadec-11-enoyl-sn-glycerol 3-phosphate + oleate  (periplasm)
   Genes: JMAGHBGH_00677

436. Phospholipase A2 (phosphatidate, n-C18:1) (periplasm)
   H2O + 1,2-dioctadec-11-enoyl-sn-glycerol 3-phosphate -> 1-octadec-11-enoyl-sn-glycerol 3-phosphate + hydron + oleate  (periplasm)
   Genes: JMAGHBGH_00677

437. Lysophospholipase L1 (2-acylglycerophosphotidate, n-C18:1) (periplasm)
   1-octadec-11-enoyl-sn-glycerol 3-phosphate + H2O -> sn-glycerol 3-phosphate(2-) + hydron + oleate  (periplasm)
   Genes: JMAGHBGH_04734

438. Phosphatidate phosphatase (periplasmic, n-C18:1)
   H2O + 1,2-dioctadec-11-enoyl-sn-glycerol 3-phosphate -> 1,2-di-[(11Z)-octadecenoyl]glycerol + phosphate  (periplasm)
   Genes: JMAGHBGH_04297

439. Phospholipase A1 (phosphatidylglycerol, n-C18:1) (periplasm)
   H2O + Phosphatidylglycerol (dioctadec-11-enoyl, n-C18:1) -> 2-Acyl-sn-glycero-3-phosphoglycerol (n-C18:1) + hydron + oleate  (periplasm)
   Genes: JMAGHBGH_00677

440. Phospholipase A2 (phosphatidylglycerol, n-C18:1) (periplasm)
   H2O + Phosphatidylglycerol (dioctadec-11-enoyl, n-C18:1) -> 1-Acyl-sn-glycero-3-phosphoglycerol (n-C18:1) + hydron + oleate  (periplasm)
   Genes: JMAGHBGH_00677

441. Lysophospholipase L1 (2-acylglycerophosphoglycerol, n-C18:1) (periplasm)
   1-Acyl-sn-glycero-3-phosphoglycerol (n-C18:1) + H2O -> sn-glycero-3-phosphoglycerol(1-) + hydron + oleate  (periplasm)
   Genes: JMAGHBGH_04734

442. Cardiolipin synthase (periplasmic, n-C12:0)
   2 Phosphatidylglycerol (didodecanoyl, n-C12:0) <-> Cardiolipin (tetradodecanoyl, n-C12:0) + glycerol  (periplasm)
   Genes: JMAGHBGH_02855 or JMAGHBGH_04326

443. Cardiolipin hydrolase (periplasm, n-C12:0)
   Cardiolipin (tetradodecanoyl, n-C12:0) + H2O -> hydron + 1,2-didodecanoyl-sn-glycerol 3-phosphate + Phosphatidylglycerol (didodecanoyl, n-C12:0)  (periplasm)

444. Phosphatidate phosphatase (periplasmic, n-C12:0)
   H2O + 1,2-didodecanoyl-sn-glycerol 3-phosphate -> 1,2-dilauroyl-sn-glycerol + phosphate  (periplasm)
   Genes: JMAGHBGH_04297

445. Phospholipase A2 (phosphatidate, n-C12:0) (periplasm)
   H2O + 1,2-didodecanoyl-sn-glycerol 3-phosphate -> 1-lauroyl-sn-glycerol 3-phosphate(2-) + dodecanoate + hydron  (periplasm)
   Genes: JMAGHBGH_00677

446. Phospholipase A1 (phosphatidate, n-C12:0) (periplasm)
   H2O + 1,2-didodecanoyl-sn-glycerol 3-phosphate -> 2-dodecanoyl-sn-glycerol 3-phosphate + dodecanoate  (periplasm)
   Genes: JMAGHBGH_00677

447. Phospholipase A1 (phosphatidylglycerol, n-C12:0) (periplasm)
   H2O + Phosphatidylglycerol (didodecanoyl, n-C12:0) -> 2-Acyl-sn-glycero-3-phosphoglycerol (n-C12:0) + dodecanoate + hydron  (periplasm)
   Genes: JMAGHBGH_00677

448. Phospholipase A2 (phosphatidylglycerol, n-C12:0) (periplasm)
   H2O + Phosphatidylglycerol (didodecanoyl, n-C12:0) -> 1-Acyl-sn-glycero-3-phosphoglycerol (n-C12:0) + dodecanoate + hydron  (periplasm)
   Genes: JMAGHBGH_00677

449. Lysophospholipase L1 (2-acylglycerophosphoglycerol, n-C12:0) (periplasm)
   1-Acyl-sn-glycero-3-phosphoglycerol (n-C12:0) + H2O -> dodecanoate + sn-glycero-3-phosphoglycerol(1-) + hydron  (periplasm)
   Genes: JMAGHBGH_04734

450. Cardiolipin synthase (periplasmic, n-C16:0)
   2 Phosphatidylglycerol (dihexadecanoyl, n-C16:0) <-> Cardiolipin (tetrahexadecanoyl, n-C16:0) + glycerol  (periplasm)
   Genes: JMAGHBGH_02855 or JMAGHBGH_04326

451. Cardiolipin hydrolase (periplasm, n-C16:0)
   Cardiolipin (tetrahexadecanoyl, n-C16:0) + H2O -> hydron + 1,2-dihexadecanoyl-sn-glycerol-3-phosphate(2-) + Phosphatidylglycerol (dihexadecanoyl, n-C16:0)  (periplasm)

452. Apolipoprotein N-acyltransferase (phosphatidylglycerol, periplasm)
   Applipoprotein + Phosphatidylglycerol (dihexadecanoyl, n-C16:0) -> 2-Acyl-sn-glycero-3-phosphoglycerol (n-C16:0) + Lipoprotein  (periplasm)
   Genes: JMAGHBGH_01897 and JMAGHBGH_01244

453. Phospholipase A2 (phosphatidylglycerol, n-C16:0) (periplasm)
   H2O + Phosphatidylglycerol (dihexadecanoyl, n-C16:0) -> 1-hexadecanoyl-sn-glycero-3-phospho-(1'-sn-glycerol)(1-) + hydron + hexadecanoate  (periplasm)
   Genes: JMAGHBGH_00677

454. Phospholipase A1 (phosphatidylglycerol, n-C16:0) (periplasm)
   H2O + Phosphatidylglycerol (dihexadecanoyl, n-C16:0) -> 2-Acyl-sn-glycero-3-phosphoglycerol (n-C16:0) + hydron + hexadecanoate  (periplasm)
   Genes: JMAGHBGH_00677

455. Phospholipase A1 (phosphatidate, n-C16:0) (periplasm)
   H2O + 1,2-dihexadecanoyl-sn-glycerol-3-phosphate(2-) -> 2-hexadecanoyl-sn-glycerol 3-phosphate + hexadecanoate  (periplasm)
   Genes: JMAGHBGH_00677

456. Cardiolipin synthase (periplasmic, n-C16:1)
   2 Phosphatidylglycerol (dihexadec-9-enoyl, n-C16:1) <-> Cardiolipin (tetrahexadec-9-enoyl, n-C16:1) + glycerol  (periplasm)
   Genes: JMAGHBGH_04326 or JMAGHBGH_02855

457. Cardiolipin hydrolase (periplasm, n-C16:1)
   Cardiolipin (tetrahexadec-9-enoyl, n-C16:1) + H2O -> hydron + 1,2-dihexadec-9-enoyl-sn-glycerol 3-phosphate + Phosphatidylglycerol (dihexadec-9-enoyl, n-C16:1)  (periplasm)

458. Phosphatidate phosphatase (periplasmic, n-C16:1)
   H2O + 1,2-dihexadec-9-enoyl-sn-glycerol 3-phosphate -> 1,2-di-palmitoleoyl-2-sn-glycerol + phosphate  (periplasm)
   Genes: JMAGHBGH_04297

459. Phospholipase A2 (phosphatidate, n-C16:1) (periplasm)
   H2O + 1,2-dihexadec-9-enoyl-sn-glycerol 3-phosphate -> 1-hexadec-9-enoyl-sn-glycerol 3-phosphate + hydron + palmitoleate  (periplasm)
   Genes: JMAGHBGH_00677

460. Lysophospholipase L1 (2-acylglycerophosphotidate, n-C16:1) (periplasm)
   1-hexadec-9-enoyl-sn-glycerol 3-phosphate + H2O -> sn-glycerol 3-phosphate(2-) + hydron + palmitoleate  (periplasm)
   Genes: JMAGHBGH_04734

461. Phospholipase A1 (phosphatidate, n-C16:1) (periplasm)
   H2O + 1,2-dihexadec-9-enoyl-sn-glycerol 3-phosphate -> 2-hexadec-9-enoyl-sn-glycerol 3-phosphate + palmitoleate  (periplasm)
   Genes: JMAGHBGH_00677

462. Phospholipase A1 (phosphatidylglycerol, n-C16:1) (periplasm)
   H2O + Phosphatidylglycerol (dihexadec-9-enoyl, n-C16:1) -> 2-Acyl-sn-glycero-3-phosphoglycerol (n-C16:1) + hydron + palmitoleate  (periplasm)
   Genes: JMAGHBGH_00677

463. Phospholipase A2 (phosphatidylglycerol, n-C16:1) (periplasm)
   H2O + Phosphatidylglycerol (dihexadec-9-enoyl, n-C16:1) -> 1-Acyl-sn-glycero-3-phosphoglycerol (n-C16:1) + hydron + palmitoleate  (periplasm)
   Genes: JMAGHBGH_00677

464. Lysophospholipase L1 (2-acylglycerophosphoglycerol, n-C16:1) (periplasm)
   1-Acyl-sn-glycero-3-phosphoglycerol (n-C16:1) + H2O -> sn-glycero-3-phosphoglycerol(1-) + hydron + palmitoleate  (periplasm)
   Genes: JMAGHBGH_04734

465. Cardiolipin synthase (periplasmic, n-C14:1)
   2 Phosphatidylglycerol (ditetradec-7-enoyl, n-C14:1) <-> Cardiolipin (tetratetradec-7-enoyl, n-C14:1) + glycerol  (periplasm)
   Genes: JMAGHBGH_04326 or JMAGHBGH_02855

466. Cardiolipin hydrolase (periplasm, n-C14:1)
   Cardiolipin (tetratetradec-7-enoyl, n-C14:1) + H2O -> hydron + 1,2-ditetradec-7-enoyl-sn-glycerol 3-phosphate + Phosphatidylglycerol (ditetradec-7-enoyl, n-C14:1)  (periplasm)

467. Phosphatidate phosphatase (periplasmic, n-C14:1)
   H2O + 1,2-ditetradec-7-enoyl-sn-glycerol 3-phosphate -> 1,2-di-(7Z-tetradecenoyl)-sn-glycerol + phosphate  (periplasm)
   Genes: JMAGHBGH_04297

468. Phospholipase A2 (phosphatidate, n-C14:1) (periplasm)
   H2O + 1,2-ditetradec-7-enoyl-sn-glycerol 3-phosphate -> 1-tetradec-7-enoyl-sn-glycerol 3-phosphate + hydron + myristoleate  (periplasm)
   Genes: JMAGHBGH_00677

469. Lysophospholipase L1 (2-acylglycerophosphotidate, n-C14:1) (periplasm)
   1-tetradec-7-enoyl-sn-glycerol 3-phosphate + H2O -> sn-glycerol 3-phosphate(2-) + hydron + myristoleate  (periplasm)
   Genes: JMAGHBGH_04734

470. Phospholipase A1 (phosphatidate, n-C14:1) (periplasm)
   H2O + 1,2-ditetradec-7-enoyl-sn-glycerol 3-phosphate -> 2-tetradec-7-enoyl-sn-glycerol 3-phosphate + myristoleate  (periplasm)
   Genes: JMAGHBGH_00677

471. Phospholipase A1 (phosphatidylglycerol, n-C14:1) (periplasm)
   H2O + Phosphatidylglycerol (ditetradec-7-enoyl, n-C14:1) -> 2-Acyl-sn-glycero-3-phosphoglycerol (n-C14:1) + hydron + myristoleate  (periplasm)
   Genes: JMAGHBGH_00677

472. Phospholipase A2 (phosphatidylglycerol, n-C14:1) (periplasm)
   H2O + Phosphatidylglycerol (ditetradec-7-enoyl, n-C14:1) -> 1-Acyl-sn-glycero-3-phosphoglycerol (n-C14:1) + hydron + myristoleate  (periplasm)
   Genes: JMAGHBGH_00677

473. Lysophospholipase L1 (2-acylglycerophosphoglycerol, n-C14:1) (periplasm)
   1-Acyl-sn-glycero-3-phosphoglycerol (n-C14:1) + H2O -> sn-glycero-3-phosphoglycerol(1-) + hydron + myristoleate  (periplasm)
   Genes: JMAGHBGH_04734

474. Phosphatidylglycerol phosphate phosphatase (periplasm, n-C14:1)
   H2O + Phosphatidylglycerophosphate (ditetradec-7-enoyl, n-C14:1) -> Phosphatidylglycerol (ditetradec-7-enoyl, n-C14:1) + phosphate  (periplasm)
   Genes: JMAGHBGH_04810 or JMAGHBGH_04297

475. Phosphatidylglycerol phosphate phosphatase (periplasm, n-C16:0)
   H2O + Phosphatidylglycerophosphate (dihexadecanoyl, n-C16:0) -> Phosphatidylglycerol (dihexadecanoyl, n-C16:0) + phosphate  (periplasm)
   Genes: JMAGHBGH_04810 or JMAGHBGH_04297

476. Phosphatidylglycerol phosphate phosphatase (periplasm, n-C18:0)
   H2O + Phosphatidylglycerophosphate (dioctadecanoyl, n-C18:0) -> Phosphatidylglycerol (dioctadecanoyl, n-C18:0) + phosphate  (periplasm)
   Genes: JMAGHBGH_04810 or JMAGHBGH_04297

477. Lysophospholipase L2 (2-acylglycerophosphotidate, n-C14:1)
   2-tetradec-7-enoyl-sn-glycerol 3-phosphate + H2O -> sn-glycerol 3-phosphate(2-) + 2 hydron + myristoleate  (cytosol)
   Genes: JMAGHBGH_00681

478. Phosphatidylglycerol synthase (n-C16:0)
   CDP-dipalmitoyl-sn-glycerol(2-) + sn-glycerol 3-phosphate(2-) -> cytidine 5'-monophosphate(2-) + hydron + Phosphatidylglycerophosphate (dihexadecanoyl, n-C16:0)  (cytosol)
   Genes: JMAGHBGH_02124

479. Phosphatidylglycerol phosphate phosphatase (n-C16:0)
   H2O + Phosphatidylglycerophosphate (dihexadecanoyl, n-C16:0) -> Phosphatidylglycerol (dihexadecanoyl, n-C16:0) + phosphate  (cytosol)
   Genes: JMAGHBGH_04810 or JMAGHBGH_04297

480. Murein crosslinking transpeptidase 1A:(A2pm->D-ala) (periplasm)
   Two linked disacharide pentapeptide murein units (uncrosslinked, middle of chain) -> D-alanine + Two disacharide linked murein units, pentapeptide crosslinked tetrapeptide (A2pm->D-ala) (middle of chain)  (periplasm)
   Genes: (JMAGHBGH_01229 and JMAGHBGH_00746 and JMAGHBGH_01018) or (JMAGHBGH_01229 and JMAGHBGH_00746 and JMAGHBGH_04629)

481. Murein D,D-carboxypeptidase (murein5px4p) (periplasm)
   H2O + Two disacharide linked murein units, pentapeptide crosslinked tetrapeptide (A2pm->D-ala) (middle of chain) -> D-alanine + Two disacharide linked murein units, tetrapeptide corsslinked tetrapeptide (A2pm->D-ala) (middle of chain)  (periplasm)
   Genes: JMAGHBGH_01226 or dacB [b3182] or JMAGHBGH_02905 or JMAGHBGH_04941 or JMAGHBGH_04852 or JMAGHBGH_02528

482. Murein D,D-endopeptidase (murein4px4p) (periplasm)
   H2O + Two disacharide linked murein units, tetrapeptide corsslinked tetrapeptide (A2pm->D-ala) (middle of chain) -> Two linked disacharide tetrapeptide murein units (uncrosslinked, middle of chain)  (periplasm)
   Genes: dacB [b3182] or JMAGHBGH_02422 or JMAGHBGH_02229 or JMAGHBGH_01874 or JMAGHBGH_02072 or JMAGHBGH_02270 or JMAGHBGH_04852

483. Murein lytic transglycosylase (murein4p4p) (periplasm)
   Two linked disacharide tetrapeptide murein units (uncrosslinked, middle of chain) -> 2 N-Acetyl-D-glucosamine(anhydrous)N-Acetylmuramyl-tetrapeptide  (periplasm)
   Genes: JMAGHBGH_03961 or JMAGHBGH_00839 or JMAGHBGH_04114 or JMAGHBGH_02676 or JMAGHBGH_04392 or JMAGHBGH_03131 or JMAGHBGH_00930 or JMAGHBGH_03725

484. N-Acetyl-D-glucosamine(anhydrous)N-Acetylmuramyl-tetrapeptide amidase (periplasm)
   N-Acetyl-D-glucosamine(anhydrous)N-Acetylmuramyl-tetrapeptide + H2O -> L-alanine-D-glutamate-meso-2,6-diaminoheptanedioate-D-alanine + N-Acetyl-D-glucosamine(anhydrous)N-Acetylmuramic acid  (periplasm)
   Genes: JMAGHBGH_04089 or JMAGHBGH_01310 or JMAGHBGH_03028 or JMAGHBGH_02933

485. Tetrapeptide L,D-carboxypeptidase (periplasm)
   L-alanine-D-glutamate-meso-2,6-diaminoheptanedioate-D-alanine + H2O -> L-alanine-D-glutamate-meso-2,6-diaminoheptanedioate + D-alanine  (periplasm)
   Genes: JMAGHBGH_02270

486. N-Acetyl-D-glucosamine(anhydrous)N-Acetylmuramyl-tetrapeptide L,D-carboxypeptidase (periplasmic)
   N-Acetyl-D-glucosamine(anhydrous)N-Acetylmuramyl-tetrapeptide + H2O -> D-alanine + N-Acetyl-D-glucosamine(anhydrous)N-Acetylmuramyl-tripeptide  (periplasm)
   Genes: JMAGHBGH_02270

487. N-Acetyl-D-glucosamine(anhydrous)N-Acetylmuramyl-tripeptide amidase (periplasm)
   N-Acetyl-D-glucosamine(anhydrous)N-Acetylmuramyl-tripeptide + H2O -> L-alanine-D-glutamate-meso-2,6-diaminoheptanedioate + N-Acetyl-D-glucosamine(anhydrous)N-Acetylmuramic acid  (periplasm)
   Genes: JMAGHBGH_01310 or JMAGHBGH_03028 or JMAGHBGH_04089 or JMAGHBGH_02933

488. Murein L,D-carboxypeptidase (murein4p4p) (periplasm)
   H2O + Two linked disacharide tetrapeptide murein units (uncrosslinked, middle of chain) -> D-alanine + Two linked disacharide tetrapeptide and tripeptide murein units (uncrosslinked, middle of chain)  (periplasm)
   Genes: JMAGHBGH_03875 or JMAGHBGH_04522 or JMAGHBGH_03709 or JMAGHBGH_01898 or JMAGHBGH_02886

489. Murein L,D-carboxypeptidase (murein4p3p) (periplasm)
   H2O + Two linked disacharide tetrapeptide and tripeptide murein units (uncrosslinked, middle of chain) -> D-alanine + Two linked disacharide tripeptide murein units (uncrosslinked, middle of chain)  (periplasm)
   Genes: JMAGHBGH_03709 or JMAGHBGH_02886 or JMAGHBGH_04522 or JMAGHBGH_01898 or JMAGHBGH_03875

490. Murein lytic transglycosylase (murein3p3p) (periplasm)
   Two linked disacharide tripeptide murein units (uncrosslinked, middle of chain) -> 2 N-Acetyl-D-glucosamine(anhydrous)N-Acetylmuramyl-tripeptide  (periplasm)
   Genes: JMAGHBGH_00839 or JMAGHBGH_04114 or JMAGHBGH_02676 or JMAGHBGH_04392 or JMAGHBGH_03961 or JMAGHBGH_03131 or JMAGHBGH_00930 or JMAGHBGH_03725

491. Murein lytic transglycosylase (murein4p3p) (periplasm)
   Two linked disacharide tetrapeptide and tripeptide murein units (uncrosslinked, middle of chain) -> N-Acetyl-D-glucosamine(anhydrous)N-Acetylmuramyl-tripeptide + N-Acetyl-D-glucosamine(anhydrous)N-Acetylmuramyl-tetrapeptide  (periplasm)
   Genes: JMAGHBGH_03961 or JMAGHBGH_00839 or JMAGHBGH_04114 or JMAGHBGH_02676 or JMAGHBGH_04392 or JMAGHBGH_03131 or JMAGHBGH_00930 or JMAGHBGH_03725

492. Murein L,D-carboxypeptidase (murein5px4p) (periplasm)
   H2O + Two disacharide linked murein units, pentapeptide crosslinked tetrapeptide (A2pm->D-ala) (middle of chain) -> D-alanyl-D-alanine zwitterion + Two disacharide linked murein units, tripeptide crosslinked tetrapeptide (A2pm->D-ala) (middle of chain)  (periplasm)
   Genes: JMAGHBGH_03875 or JMAGHBGH_04522 or JMAGHBGH_03709 or JMAGHBGH_01898 or JMAGHBGH_02886

493. Murein D,D-endopeptidase (murein3px4p) (periplasm)
   H2O + Two disacharide linked murein units, tripeptide crosslinked tetrapeptide (A2pm->D-ala) (middle of chain) -> Two linked disacharide tetrapeptide and tripeptide murein units (uncrosslinked, middle of chain)  (periplasm)
   Genes: dacB [b3182] or JMAGHBGH_02422 or JMAGHBGH_02229 or JMAGHBGH_01874 or JMAGHBGH_02072 or JMAGHBGH_02270 or JMAGHBGH_04852

494. Murein D,D-endopeptidase (murein5px4p) (periplasm)
   H2O + Two disacharide linked murein units, pentapeptide crosslinked tetrapeptide (A2pm->D-ala) (middle of chain) -> Two linked disacharide pentapeptide and tetrapeptide murein units (uncrosslinked, middle of chain)  (periplasm)
   Genes: dacB [b3182] or JMAGHBGH_02422 or JMAGHBGH_02229 or JMAGHBGH_02270 or JMAGHBGH_04852 or JMAGHBGH_01874 or JMAGHBGH_02072

495. Murein D,D-carboxypeptidase (murein5p4p) (periplasm)
   H2O + Two linked disacharide pentapeptide and tetrapeptide murein units (uncrosslinked, middle of chain) -> D-alanine + Two linked disacharide tetrapeptide murein units (uncrosslinked, middle of chain)  (periplasm)
   Genes: JMAGHBGH_01226 or dacB [b3182] or JMAGHBGH_02905 or JMAGHBGH_04941 or JMAGHBGH_02528 or JMAGHBGH_04852

496. Murein crosslinking transpeptidase 1A:(A2pm->D-ala) (periplasm)
   Three linked disacharide pentapeptide murein units (uncrosslinked, middle of chain) -> 2 D-alanine + Three disacharide linked murein units (pentapeptide crosslinked tetrapeptide (A2pm->D-ala) tetrapeptide corsslinked tetrapeptide (A2pm->D-ala)) (middle of chain)  (periplasm)
   Genes: (JMAGHBGH_01229 and JMAGHBGH_00746 and JMAGHBGH_01018) or (JMAGHBGH_01229 and JMAGHBGH_00746 and JMAGHBGH_04629)

497. Murein D,D-carboxypeptidase (murein5px4px4p) (periplasm)
   H2O + Three disacharide linked murein units (pentapeptide crosslinked tetrapeptide (A2pm->D-ala) tetrapeptide corsslinked tetrapeptide (A2pm->D-ala)) (middle of chain) -> D-alanine + Three disacharide linked murein units (tetrapeptide crosslinked tetrapeptide (A2pm->D-ala) & tetrapeptide corsslinked tetrapeptide (A2pm->D-ala)) (middle of chain)  (periplasm)
   Genes: JMAGHBGH_01226 or dacB [b3182] or JMAGHBGH_02905 or JMAGHBGH_04941 or JMAGHBGH_02528 or JMAGHBGH_04852

498. Murein D,D-endopeptidase (murein4px4px4p) (periplasm)
   H2O + Three disacharide linked murein units (tetrapeptide crosslinked tetrapeptide (A2pm->D-ala) & tetrapeptide corsslinked tetrapeptide (A2pm->D-ala)) (middle of chain) -> Three disacharide linked murein units (tetrapeptide crosslinked tetrapeptide (A2pm->D-ala), one uncrosslinked tetrapaptide) (middle of chain)  (periplasm)
   Genes: dacB [b3182] or JMAGHBGH_02422 or JMAGHBGH_02229 or JMAGHBGH_04852 or JMAGHBGH_02270 or JMAGHBGH_01874 or JMAGHBGH_02072

499. Murein lytic transglycosylase (murein4px4p4p) (periplasm)
   Three disacharide linked murein units (tetrapeptide crosslinked tetrapeptide (A2pm->D-ala), one uncrosslinked tetrapaptide) (middle of chain) -> N-Acetyl-D-glucosamine(anhydrous)N-Acetylmuramyl-tetrapeptide + Two disacharide linked murein units, tetrapeptide corsslinked tetrapeptide (A2pm->D-ala) (middle of chain)  (periplasm)
   Genes: JMAGHBGH_00839 or JMAGHBGH_04114 or JMAGHBGH_02676 or JMAGHBGH_04392 or JMAGHBGH_03961 or JMAGHBGH_03131 or JMAGHBGH_00930 or JMAGHBGH_03725

500. Murein crosslinking transpeptidase 1B:(A2pm->A2pm) (periplasm)
   Two linked disacharide pentapeptide murein units (uncrosslinked, middle of chain) -> D-alanyl-D-alanine zwitterion + Two disacharide linked murein units, pentapeptide corsslinked tripeptide (A2pm->A2pm) (middle of chain)  (periplasm)
   Genes: JMAGHBGH_01898 or JMAGHBGH_03875

501. Murein L,D-carboxypeptidase (murein5px3p) (periplasm)
   H2O + Two disacharide linked murein units, pentapeptide corsslinked tripeptide (A2pm->A2pm) (middle of chain) -> D-alanyl-D-alanine zwitterion + Two disacharide linked murein units, tripeptide crosslinked tripeptide (A2pm->A2pm) (middle of chain)  (periplasm)
   Genes: JMAGHBGH_03875 or JMAGHBGH_04522 or JMAGHBGH_03709 or JMAGHBGH_01898 or JMAGHBGH_02886

502. Murein L,D-endopeptidase (murein3px3p) (periplasm)
   H2O + Two disacharide linked murein units, tripeptide crosslinked tripeptide (A2pm->A2pm) (middle of chain) -> Two linked disacharide tripeptide murein units (uncrosslinked, middle of chain)  (periplasm)
   Genes: JMAGHBGH_02422

503. Murein L,D-endopeptidase (murein5px3p) (periplasm)
   H2O + Two disacharide linked murein units, pentapeptide corsslinked tripeptide (A2pm->A2pm) (middle of chain) -> Two linked disacharide pentapeptide and tripeptide murein units (uncrosslinked, middle of chain)  (periplasm)
   Genes: JMAGHBGH_02422

504. Murein D,D-carboxypeptidase (murein5p3p) (periplasm)
   H2O + Two linked disacharide pentapeptide and tripeptide murein units (uncrosslinked, middle of chain) -> D-alanine + Two linked disacharide tetrapeptide and tripeptide murein units (uncrosslinked, middle of chain)  (periplasm)
   Genes: JMAGHBGH_01226 or dacB [b3182] or JMAGHBGH_02905 or JMAGHBGH_04941 or JMAGHBGH_02528 or JMAGHBGH_04852

505. DsbC:glutathione thiotransferase
   Protein disulfide isomerase II (oxidized) + 2 glutathionate(1-) -> Protein disulfide isomerase II (reduced) + glutathione disulfide(2-)  (periplasm)
   Genes: JMAGHBGH_04030

506. DsbG:glutathione thiotransferase
   Periplasmic disulfide isomerase/thiol-disulphide oxidase (oxidized) + 2 glutathionate(1-) -> Periplasmic disulfide isomerase/thiol-disulphide oxidase (reduced) + glutathione disulfide(2-)  (periplasm)
   Genes: JMAGHBGH_01200

507. Phospholipase A2 (phosphatidylethanolamine, n-C14:1) (periplasm)
   H2O + Phosphatidylethanolamine (ditetradec-7-enoyl, n-C14:1) -> 1-Acyl-sn-glycero-3-phosphoethanolamine (n-C14:1) + hydron + myristoleate  (periplasm)
   Genes: JMAGHBGH_00677

508. Lysophospholipase L1 (2-acylglycerophosphoethanolamine, n-C14:1) (periplasm)
   1-Acyl-sn-glycero-3-phosphoethanolamine (n-C14:1) + H2O -> glycerophosphatidylethanolamine + hydron + myristoleate  (periplasm)
   Genes: JMAGHBGH_04734

509. Phospholipase A2 (phosphatidylethanolamine, n-C18:1) (periplasm)
   H2O + Phosphatidylethanolamine (dioctadec-11-enoyl, n-C18:1) -> 1-Acyl-sn-glycero-3-phosphoethanolamine (n-C18:1) + hydron + oleate  (periplasm)
   Genes: JMAGHBGH_00677

510. Lysophospholipase L1 (2-acylglycerophosphoethanolamine, n-C18:1) (periplasm)
   1-Acyl-sn-glycero-3-phosphoethanolamine (n-C18:1) + H2O -> glycerophosphatidylethanolamine + hydron + oleate  (periplasm)
   Genes: JMAGHBGH_04734

511. Phospholipase A2 (phosphatidylethanolamine, n-C14:0) (periplasm)
   H2O + Phosphatidylethanolamine (ditetradecanoyl, n-C14:0) -> 1-myristoyl-sn-glycero-3-phosphoethanolamine zwitterion + hydron + tetradecanoate  (periplasm)
   Genes: JMAGHBGH_00677

512. Murein D,D-carboxypeptidase (murein5p5p) (periplasm)
   H2O + Two linked disacharide pentapeptide murein units (uncrosslinked, middle of chain) -> D-alanine + Two linked disacharide pentapeptide and tetrapeptide murein units (uncrosslinked, middle of chain)  (periplasm)
   Genes: JMAGHBGH_01226 or dacB [b3182] or JMAGHBGH_02905 or JMAGHBGH_04941 or JMAGHBGH_02528 or JMAGHBGH_04852

513. N-Acetyl-D-glucosamine(anhydrous)N-Acetylmuramyl-tetrapeptide beta -1,4-N-acetylglucosaminidase
   N-Acetyl-D-glucosamine(anhydrous)N-Acetylmuramyl-tetrapeptide + H2O -> N-acetyl-D-glucosamine + 1,6-anhydrous-N-Acetylmuramyl-tetrapeptide  (cytosol)
   Genes: JMAGHBGH_03715

514. Anhydrous-N-Acetylmuramyl-tetrapeptide L,D-carboxypeptidase
   1,6-anhydrous-N-Acetylmuramyl-tetrapeptide + H2O -> D-alanine + 1,6-anhydrous-N-Acetylmuramyl-tripeptide  (cytosol)
   Genes: JMAGHBGH_04393

515. Anhydrous-N-Acetylmuramyl-tetrapeptide amidase
   1,6-anhydrous-N-Acetylmuramyl-tetrapeptide + H2O -> L-alanine-D-glutamate-meso-2,6-diaminoheptanedioate-D-alanine + 1,6-anhydro-N-acetyl-beta-muramate  (cytosol)
   Genes: JMAGHBGH_04671

516. Murein L,D-carboxypeptidase (murein5p5p) (periplasm)
   H2O + Two linked disacharide pentapeptide murein units (uncrosslinked, middle of chain) -> D-alanyl-D-alanine zwitterion + Two linked disacharide pentapeptide and tripeptide murein units (uncrosslinked, middle of chain)  (periplasm)
   Genes: JMAGHBGH_03709 or JMAGHBGH_01898 or JMAGHBGH_02886 or JMAGHBGH_03875 or JMAGHBGH_04522

517. Phosphatidylglycerol phosphate phosphatase (periplasm, n-C14:0)
   H2O + Phosphatidylglycerophosphate (didodecanoyl, n-C12:0) -> Phosphatidylglycerol (didodecanoyl, n-C12:0) + phosphate  (periplasm)
   Genes: JMAGHBGH_04810 or JMAGHBGH_04297

518. Phosphatidylglycerol phosphate phosphatase (periplasm, n-C18:1)
   H2O + Phosphatidylglycerophosphate (dioctadec-11-enoyl, n-C18:1) -> Phosphatidylglycerol (dioctadec-11-enoyl, n-C18:1) + phosphate  (periplasm)
   Genes: JMAGHBGH_04810 or JMAGHBGH_04297

519. Lysophospholipase L2 (2-acylglycerophosphoglycerol, n-C14:0)
   2-Acyl-sn-glycero-3-phosphoglycerol (n-C14:0) + H2O -> sn-glycero-3-phosphoglycerol(1-) + hydron + tetradecanoate  (cytosol)
   Genes: JMAGHBGH_00681

520. Lysophospholipase L2 (2-acylglycerophosphoglycerol, n-C16:0)
   2-Acyl-sn-glycero-3-phosphoglycerol (n-C16:0) + H2O -> sn-glycero-3-phosphoglycerol(1-) + hydron + hexadecanoate  (cytosol)
   Genes: JMAGHBGH_00681

521. Lysophospholipase L2 (2-acylglycerophosphoglycerol, n-C12:0)
   2-Acyl-sn-glycero-3-phosphoglycerol (n-C12:0) + H2O -> dodecanoate + sn-glycero-3-phosphoglycerol(1-) + hydron  (cytosol)
   Genes: JMAGHBGH_00681

522. Phosphoethanolamine transferase (c-C16:1)
   (Kdo)2-lipid A(6-) (E. coli) + Phosphatidylethanolamine (dihexadec-9enoyl, n-C16:1) -> 1,2-di-palmitoleoyl-2-sn-glycerol + Phosphoethanolamine KDO(2)-lipid (A)  (periplasm)
   Genes: JMAGHBGH_03234

523. Phosphatidylserine syntase (n-C16:0)
   CDP-dipalmitoyl-sn-glycerol(2-) + L-serine -> cytidine 5'-monophosphate(2-) + hydron + Phosphatidylserine (dihexadecanoyl, n-C16:0)  (cytosol)
   Genes: JMAGHBGH_03158

524. Phosphatidylglycerol phosphate phosphatase (periplasm, n-C16:1)
   H2O + Phosphatidylglycerophosphate (dihexadec-9-enoyl, n-C16:1) -> Phosphatidylglycerol (dihexadec-9-enoyl, n-C16:1) + phosphate  (periplasm)
   Genes: JMAGHBGH_04810 or JMAGHBGH_04297

525. Phospholipase A1 (phosphatidylethanolamine, n-C14:1) (periplasm)
   H2O + Phosphatidylethanolamine (ditetradec-7-enoyl, n-C14:1) -> 2-Acyl-sn-glycero-3-phosphoethanolamine (n-C14:1) + hydron + myristoleate  (periplasm)
   Genes: JMAGHBGH_00677

526. Lysophospholipase L2 (2-acylglycerophosphoethanolamine, n-C12:0)
   2-Acyl-sn-glycero-3-phosphoethanolamine (n-C12:0) + H2O -> dodecanoate + glycerophosphatidylethanolamine + hydron  (cytosol)
   Genes: JMAGHBGH_00681

527. Phospholipase A2 (phosphatidylethanolamine, n-C12:0) (periplasm)
   H2O + Phosphatidylethanolamine (didodecanoyl, n-C12:0) -> PE(12:0/0:0) + dodecanoate + hydron  (periplasm)
   Genes: JMAGHBGH_00677

528. Lysophospholipase L2 (2-acylglycerophosphotidate, n-C12:0)
   2-dodecanoyl-sn-glycerol 3-phosphate + H2O -> dodecanoate + sn-glycerol 3-phosphate(2-) + 2 hydron  (cytosol)
   Genes: JMAGHBGH_00681

529. Phospholipase A2 (phosphatidylethanolamine, n-C16:1) (periplasm)
   H2O + Phosphatidylethanolamine (dihexadec-9enoyl, n-C16:1) -> 1-Acyl-sn-glycero-3-phosphoethanolamine (n-C16:1) + hydron + palmitoleate  (periplasm)
   Genes: JMAGHBGH_00677

530. Lysophospholipase L1 (2-acylglycerophosphoethanolamine, n-C16:1) (periplasm)
   1-Acyl-sn-glycero-3-phosphoethanolamine (n-C16:1) + H2O -> glycerophosphatidylethanolamine + hydron + palmitoleate  (periplasm)
   Genes: JMAGHBGH_04734

531. Lysophospholipase L2 (2-acylglycerophosphotidate, n-C14:0)
   2-tetradecanoyl-sn-glycerol 3-phosphate + H2O -> sn-glycerol 3-phosphate(2-) + 2 hydron + tetradecanoate  (cytosol)
   Genes: JMAGHBGH_00681

532. Lysophospholipase L2 (2-acylglycerophosphotidate, n-C16:0)
   2-hexadecanoyl-sn-glycerol 3-phosphate + H2O -> sn-glycerol 3-phosphate(2-) + 2 hydron + hexadecanoate  (cytosol)
   Genes: JMAGHBGH_00681

533. Lysophospholipase L2 (2-acylglycerophosphotidate, n-C16:1)
   2-hexadec-9-enoyl-sn-glycerol 3-phosphate + H2O -> sn-glycerol 3-phosphate(2-) + 2 hydron + palmitoleate  (cytosol)
   Genes: JMAGHBGH_00681

534. Lysophospholipase L2 (2-acylglycerophosphotidate, n-C18:0)
   2-octadecanoyl-sn-glycerol 3-phosphate + H2O -> sn-glycerol 3-phosphate(2-) + 2 hydron + octadecanoate  (cytosol)
   Genes: JMAGHBGH_00681

535. Lysophospholipase L2 (2-acylglycerophosphotidate, n-C18:1)
   2-octadec-11-enoyl-sn-glycerol 3-phosphate + H2O -> sn-glycerol 3-phosphate(2-) + 2 hydron + oleate  (cytosol)
   Genes: JMAGHBGH_00681

536. Cyclic pyranopterin monophosphate synthase
   GTP(4-) + H2O -> Cyclic pyranopterin monophosphate + diphosphate(3-)  (cytosol)
   Genes: JMAGHBGH_02849 and JMAGHBGH_02847

537. Lipoate-ATP adenylate transferase
   ATP(4-) + (R)-lipoic acid -> Lipoyl-AMP + diphosphate(3-)  (cytosol)
   Genes: JMAGHBGH_00847

538. Lipoyl-adenylate protein ligase
   Lipoyl-AMP -> adenosine 5'-monophosphate(2-) + Lipoate (protein bound)  (cytosol)
   Genes: JMAGHBGH_00847

539. 1-O-Methyl-Beta-D-glucuronidase
   H2O + 1-O-methyl-Beta-D-glucuronate -> D-glucopyranuronate + methanol  (cytosol)
   Genes: JMAGHBGH_01837

540. Enterochelin Esterase (Fe containing)
   Fe-enterobactin + H2O -> 2-3-dihydroxybenzoylserine trimer-Fe-III  (cytosol)
   Genes: JMAGHBGH_01179

541. Fe(III)-(2,3-dihydroxybenzoylserine)3 reductase via NADPH
   2 2-3-dihydroxybenzoylserine trimer-Fe-III + NADPH(4-) -> 2 2-3-dihydroxybenzoylserine trimer + 2 iron(2+) + 3 hydron + NADP(3-)  (cytosol)
   Genes: JMAGHBGH_01406

542. tellurite methyltransferase
   (S)-S-adenosyl-L-methionine + tellurite -> S-adenosyl-L-homocysteine zwitterion + methanetelluronate(1-)  (cytosol)
   Genes: JMAGHBGH_01697

543. Phospho-AI-2 isomerase
   (2S)-2-hydroxy-3,4-diketopentyl phosphate(2-) -> 3-hydroxy-5-phosphonooxypentane-2,4-dione  (cytosol)
   Genes: JMAGHBGH_01256

544. ?-D-xyloside xylohydrolase
   H2O + Isoprimeverose -> D-glucopyranose + D-xylopyranose  (cytosol)
   Genes: JMAGHBGH_03348

545. Phosphoethanolamine transferase (c-C16:1)
   (Kdo)2-lipid A(6-) (E. coli) + Phosphatidylethanolamine (dioctadec-11-enoyl, n-C18:1) -> 1,2-di-[(11Z)-octadecenoyl]glycerol + Phosphoethanolamine KDO(2)-lipid (A)  (periplasm)
   Genes: JMAGHBGH_03234

546. Acid phosphatase (FMN)
   FMN + H2O -> phosphate + riboflavin  (periplasm)
   Genes: JMAGHBGH_04844

547. 2-hydroxycyclohepta-1,4,6-triene-1-carboxyl-CoA thioesterase
   2-hydroxycyclohepta-1,4,6-triene-1-carboxyl-CoA + H2O -> 2-hydroxycyclohepta-1,4,6-triene-1-carboxylate + coenzyme A(4-)  (cytosol)
   Genes: JMAGHBGH_00795

548. Ferrichrome Fe(III)-loading reaction (spontaneous)
   iron(3+) + Ferrichrome minus Fe(III) -> Ferrichrome  (extracellular space)
   Genes: GAP

549. Aerobactin Fe-loading reaction (spontaneous)
   aerobactinate(3-) + iron(3+) -> Aerobactin  (extracellular space)
   Genes: GAP

550. Ferroxamine Fe3-loading reaction (spontaneous)
   iron(3+) + Ferroxamine minus Fe(3) -> Generic ferrioxamine-Fe-III  (extracellular space)
   Genes: GAP

551. Enterobactin Fe(III) binding (spontaneous)
   enterobactin + iron(3+) -> Fe-enterobactin  (extracellular space)
   Genes: GAP

552. Fe(III) hydroxamate Fe-loading reaction (spontaneaous)
   iron(3+) + Fe(III)hydoxamate, unloaded -> Fe(III)hydroxamate  (extracellular space)
   Genes: GAP

553. Coprogen Fe-loading reaction (spontaneaous)
   Coprogen unloaded (no Fe(III)) + iron(3+) -> Coprogen  (extracellular space)
   Genes: GAP

554. O16 antigen polymerase (periplasm)
   2 O16 antigen undecaprenyl diphosphate -> hydron + (O16 antigen)x2 undecaprenyl diphosphate + ditrans,polycis-undecaprenyl diphosphate(3-)  (periplasm)
   Genes: GAP

555. O16 antigen polymerase (periplasm)
   (O16 antigen)x2 undecaprenyl diphosphate + O16 antigen undecaprenyl diphosphate -> hydron + (O16 antigen)x3 undecaprenyl diphosphate + ditrans,polycis-undecaprenyl diphosphate(3-)  (periplasm)
   Genes: GAP

556. O16 antigen polymerase (periplasm)
   (O16 antigen)x3 undecaprenyl diphosphate + O16 antigen undecaprenyl diphosphate -> hydron + (O16 antigen)x4 undecaprenyl diphosphate + ditrans,polycis-undecaprenyl diphosphate(3-)  (periplasm)
   Genes: GAP

557. O16 anitgen (x4) ligase (periplasm)
   Core oligosaccharide lipid A + (O16 antigen)x4 undecaprenyl diphosphate -> hydron + (O16 antigen)x4 core oligosaccharide lipid A + ditrans,polycis-undecaprenyl diphosphate(3-)  (periplasm)
   Genes: JMAGHBGH_03308

558. Dicitrate Fe(III) binding (spontaneous)
   2 citrate(3-) + iron(3+) -> Fe(III)dicitrate  (extracellular space)
   Genes: GAP

559. aconitase (half-reaction A, Citrate hydro-lyase)
   citrate(3-) <-> cis-aconitate(3-) + H2O  (cytosol)
   Genes: JMAGHBGH_04661 or JMAGHBGH_04299

560. Fe-enterobactin reduction via nadph
   2 Fe-enterobactin + NADPH(4-) -> 2 enterobactin + 2 iron(2+) + hydron + NADP(3-)  (cytosol)
   Genes: JMAGHBGH_01406

561. Ferric-dicitrate reductase via nadph
   2 Fe(III)dicitrate + NADPH(4-) -> 4 citrate(3-) + 2 iron(2+) + hydron + NADP(3-)  (cytosol)
   Genes: JMAGHBGH_01406